Fatty acid synthesis in Staphylococcus aureus 08BA02176
Subsystem of AGORA2 Staphylococcus aureus 08BA02176, a genome-scale metabolic model of Staphylococcus aureus 08BA02176, version 2.01. It holds 119 reactions and 9 genes.

reaction | equation | compartment | EC | gene rule | PMID
3OAS2M3: 2-methylpropionyl-ACPmalonyl-[acyl-carrier-protein] C-acyltransferase (decarboxylating) | 2-methylpropionyl-ACP,isobutyryl-ACP + proton + Malonyl-[acyl-carrier protein] => 4-methyl-3-oxo-pentanoyl-ACP + acyl carrier protein + Carbon dioxide | cytosol | 2.3.1.41 | C248_RS04950 and C248_RS04945 | -
3OAR4M5: 4-methyl-3-oxo-pentanoyl-ACPNADP+ oxidoreductase | 4-methyl-3-oxo-pentanoyl-ACP + proton + Nicotinamide adenine dinucleotide phosphate - reduced <=> 4-methyl-3-hydroxy-pentanoyl-ACP + Nicotinamide adenine dinucleotide phosphate | cytosol | 1.1.1.100 | C248_RS06240 | -
3OAS3M4: 3-methylbutanoyl-ACPmalonyl-[acyl-carrier-protein] C-acyltransferase (decarboxylating) | 3-methylbutanoyl-ACP,isovaleryl-ACP + proton + Malonyl-[acyl-carrier protein] => 5-methyl-3-oxo-hexanoyl-ACP + acyl carrier protein + Carbon dioxide | cytosol | 2.3.1.41 | C248_RS04950 and C248_RS04945 | -
3OAR5M6: 5-methyl-3-oxo-hexanoyl-ACPNADP+ oxidoreductase | 5-methyl-3-oxo-hexanoyl-ACP + proton + Nicotinamide adenine dinucleotide phosphate - reduced <=> 5-methyl-3-hydroxy-hexanoyl-ACP + Nicotinamide adenine dinucleotide phosphate | cytosol | 1.1.1.100 | C248_RS06240 | -
3HAD5M6: 5-methyl-3-hydroxy-hexanoyl-ACP hydro-lyase | 5-methyl-3-hydroxy-hexanoyl-ACP => 5-methyl-trans-hex-2-enoyl-ACP + Water | cytosol | 4.2.1.59 | - | -
EAR5M6x: 5-methyl-trans-hex-2-enoyl-ACPNAD+ oxidoreductase (A-specific) | 5-methyl-trans-hex-2-enoyl-ACP + proton + Nicotinamide adenine dinucleotide - reduced => 5-methyl-hexanoyl-ACP + Nicotinamide adenine dinucleotide | cytosol | 1.3.1.9 | C248_RS05080 | -
3OAS5M6: 5-methyl-hexanoyl-ACPmalonyl-[acyl-carrier-protein] C-acyltransferase (decarboxylating) | 5-methyl-hexanoyl-ACP + proton + Malonyl-[acyl-carrier protein] => 7-methyl-3-oxo-octanoyl-ACP + acyl carrier protein + Carbon dioxide | cytosol | 2.3.1.41 | C248_RS04950 and C248_RS04945 | -
3OAR7M8: 7-methyl-3-oxo-octanoyl-ACPNADP+ oxidoreductase | 7-methyl-3-oxo-octanoyl-ACP + proton + Nicotinamide adenine dinucleotide phosphate - reduced <=> 7-methyl-3-hydroxy-octanoyl-ACP + Nicotinamide adenine dinucleotide phosphate | cytosol | 1.1.1.100 | C248_RS06240 | -
3HAD7M8: 7-methyl-3-hydroxy-octanoyl-ACP hydro-lyase | 7-methyl-3-hydroxy-octanoyl-ACP => 7-methyl-trans-oct-2-enoyl-ACP + Water | cytosol | 4.2.1.59 | - | -
EAR7M8x: 7-methyl-trans-oct-2-enoyl-ACPNAD+ oxidoreductase (A-specific) | 7-methyl-trans-oct-2-enoyl-ACP + proton + Nicotinamide adenine dinucleotide - reduced => 7-methyl-octanoyl-ACP + Nicotinamide adenine dinucleotide | cytosol | 1.3.1.9 | C248_RS05080 | -
3OAS7M8: 7-methyl-octanoyl-ACPmalonyl-[acyl-carrier-protein] C-acyltransferase (decarboxylating) | 7-methyl-octanoyl-ACP + proton + Malonyl-[acyl-carrier protein] => 9-methyl-3-oxo-decanoyl-ACP + acyl carrier protein + Carbon dioxide | cytosol | 2.3.1.41 | C248_RS04950 and C248_RS04945 | -
3OAR9M10: 9-methyl-3-oxo-decanoyl-ACPNADP+ oxidoreductase | 9-methyl-3-oxo-decanoyl-ACP + proton + Nicotinamide adenine dinucleotide phosphate - reduced <=> 9-methyl-3-hydroxy-decanoyl-ACP + Nicotinamide adenine dinucleotide phosphate | cytosol | 1.1.1.100 | C248_RS06240 | -
3HAD9M10: 9-methyl-3-hydroxy-decanoyl-ACP hydro-lyase | 9-methyl-3-hydroxy-decanoyl-ACP => 9-methyl-trans-dec-2-enoyl-ACP + Water | cytosol | 4.2.1.59 | - | -
EAR9M10x: 9-methyl-trans-dec-2-enoyl-ACPNAD+ oxidoreductase (A-specific) | 9-methyl-trans-dec-2-enoyl-ACP + proton + Nicotinamide adenine dinucleotide - reduced => 9-methyl-decanoyl-ACP + Nicotinamide adenine dinucleotide | cytosol | 1.3.1.9 | C248_RS05080 | -
3OAS9M10: 9-methyl-decanoyl-ACPmalonyl-[acyl-carrier-protein] C-acyltransferase (decarboxylating) | 9-methyl-decanoyl-ACP + proton + Malonyl-[acyl-carrier protein] => 11-methyl-3-oxo-dodecanoyl-ACP + acyl carrier protein + Carbon dioxide | cytosol | 2.3.1.41 | C248_RS04945 and C248_RS04950 | -
3OAR11M12: 11-methyl-3-oxo-dodecanoyl-ACPNADP+ oxidoreductase | 11-methyl-3-oxo-dodecanoyl-ACP + proton + Nicotinamide adenine dinucleotide phosphate - reduced <=> 11-methyl-3-hydroxy-dodecanoyl-ACP + Nicotinamide adenine dinucleotide phosphate | cytosol | 1.1.1.100 | C248_RS06240 | -
3HAD11M12: 11-methyl-3-hydroxy-dodecanoyl-ACP hydro-lyase | 11-methyl-3-hydroxy-dodecanoyl-ACP => 11-methyl-trans-dodec-2-enoyl-ACP + Water | cytosol | 4.2.1.59 | - | -
EAR11M12x: 11-methyl-trans-dodec-2-enoyl-ACPNAD+ oxidoreductase (A-specific) | 11-methyl-trans-dodec-2-enoyl-ACP + proton + Nicotinamide adenine dinucleotide - reduced => 11-methyl-dodecanoyl-ACP + Nicotinamide adenine dinucleotide | cytosol | 1.3.1.9 | C248_RS05080 | -
3OAS11M12: 11-methyl-dodecanoyl-ACPmalonyl-[acyl-carrier-protein] C-acyltransferase (decarboxylating) | 11-methyl-dodecanoyl-ACP + proton + Malonyl-[acyl-carrier protein] => 13-methyl-3-oxo-tetra-decanoyl-ACP + acyl carrier protein + Carbon dioxide | cytosol | 2.3.1.41 | C248_RS04950 and C248_RS04945 | -
3OAR13M14: 13-methyl-3-oxo-tetra-decanoyl-ACPNADP+ oxidoreductase | 13-methyl-3-oxo-tetra-decanoyl-ACP + proton + Nicotinamide adenine dinucleotide phosphate - reduced <=> 13-methyl-3-hydroxy-tetra-decanoyl-ACP + Nicotinamide adenine dinucleotide phosphate | cytosol | 1.1.1.100 | C248_RS06240 | -
3HAD13M14: 13-methyl-3-hydroxy-tetra-decanoyl-ACP hydro-lyase | 13-methyl-3-hydroxy-tetra-decanoyl-ACP => 13-methyl-trans-tetra-dec-2-enoyl-ACP + Water | cytosol | 4.2.1.59 | - | -
EAR13M14x: 13-methyl-trans-tetra-dec-2-enoyl-ACPNAD+ oxidoreductase (A-specific) | 13-methyl-trans-tetra-dec-2-enoyl-ACP + proton + Nicotinamide adenine dinucleotide - reduced => 13-methyl-tetra-decanoyl-ACP + Nicotinamide adenine dinucleotide | cytosol | 1.3.1.9 | C248_RS05080 | -
3OAS13M14: 13-methyl-tetra-decanoyl-ACPmalonyl-[acyl-carrier-protein] C-acyltransferase (decarboxylating) | 13-methyl-tetra-decanoyl-ACP + proton + Malonyl-[acyl-carrier protein] => 15-methyl-3-oxo-hexa-decanoyl-ACP + acyl carrier protein + Carbon dioxide | cytosol | 2.3.1.41 | C248_RS04945 and C248_RS04950 | -
3OAR15M16: 15-methyl-3-oxo-hexa-decanoyl-ACPNADP+ oxidoreductase | 15-methyl-3-oxo-hexa-decanoyl-ACP + proton + Nicotinamide adenine dinucleotide phosphate - reduced <=> 15-methyl-3-hydroxy-hexa-decanoyl-ACP + Nicotinamide adenine dinucleotide phosphate | cytosol | 1.1.1.100 | C248_RS06240 | -
3HAD15M16: 15-methyl-3-hydroxy-hexa-decanoyl-ACP hydro-lyase | 15-methyl-3-hydroxy-hexa-decanoyl-ACP => 15-methyl-trans-hexa-dec-2-enoyl-ACP + Water | cytosol | 4.2.1.59 | - | -
EAR15M16x: 15-methyl-trans-hexa-dec-2-enoyl-ACPNAD+ oxidoreductase (A-specific) | 15-methyl-trans-hexa-dec-2-enoyl-ACP + proton + Nicotinamide adenine dinucleotide - reduced => 15-methyl-hexa-decanoyl-ACP + Nicotinamide adenine dinucleotide | cytosol | 1.3.1.9 | C248_RS05080 | -
3OAS4M3O6: 4-methyl-3-oxo-hexanoyl-ACPmalonyl-[acyl-carrier-protein] C-acyltransferase (decarboxylating) | 2-methylbutanoyl-ACP,2-methylbutyryl-ACP + proton + Malonyl-[acyl-carrier protein] => 4-methyl-3-oxo-hexanoyl-ACP + acyl carrier protein + Carbon dioxide | cytosol | 2.3.1.41 | C248_RS04945 and C248_RS04950 | -
3OAR4M6: 4-methyl-3-oxo-hexanoyl-ACPNADP+ oxidoreductase | 4-methyl-3-oxo-hexanoyl-ACP + proton + Nicotinamide adenine dinucleotide phosphate - reduced <=> 4-methyl-3-hydroxy-hexanoyl-ACP + Nicotinamide adenine dinucleotide phosphate | cytosol | 1.1.1.100 | C248_RS06240 | -
3HAD4M6: 4-methyl-3-hydroxy-hexanoyl-ACP hydro-lyase | 4-methyl-3-hydroxy-hexanoyl-ACP => 4-methyl-trans-hex-2-enoyl-ACP + Water | cytosol | 4.2.1.59 | - | -
EAR4M6x: 4-methyl-trans-hex-2-enoyl-ACPNAD+ oxidoreductase (A-specific) | 4-methyl-trans-hex-2-enoyl-ACP + proton + Nicotinamide adenine dinucleotide - reduced => 4-methyl-hexanoyl-ACP + Nicotinamide adenine dinucleotide | cytosol | 1.3.1.9 | C248_RS05080 | -
3OAS4M6: 4-methyl-hexanoyl-ACPmalonyl-[acyl-carrier-protein] C-acyltransferase (decarboxylating) | 4-methyl-hexanoyl-ACP + proton + Malonyl-[acyl-carrier protein] => 6-methyl-3-oxo-octanoyl-ACP + acyl carrier protein + Carbon dioxide | cytosol | 2.3.1.41 | C248_RS04950 and C248_RS04945 | -
3OAR6M8: 6-methyl-3-oxo-octanoyl-ACPNADP+ oxidoreductase | 6-methyl-3-oxo-octanoyl-ACP + proton + Nicotinamide adenine dinucleotide phosphate - reduced <=> 6-methyl-3-hydroxy-octanoyl-ACP + Nicotinamide adenine dinucleotide phosphate | cytosol | 1.1.1.100 | C248_RS06240 | -
3HAD6M8: 6-methyl-3-hydroxy-octanoyl-ACP hydro-lyase | 6-methyl-3-hydroxy-octanoyl-ACP => 6-methyl-trans-oct-2-enoyl-ACP + Water | cytosol | 4.2.1.59 | - | -
EAR6M8x: 6-methyl-trans-oct-2-enoyl-ACPNAD+ oxidoreductase (A-specific) | 6-methyl-trans-oct-2-enoyl-ACP + proton + Nicotinamide adenine dinucleotide - reduced => 6-methyl-octanoyl-ACP + Nicotinamide adenine dinucleotide | cytosol | 1.3.1.9 | C248_RS05080 | -
3OAS6M8: 6-methyl-octanoyl-ACPmalonyl-[acyl-carrier-protein] C-acyltransferase (decarboxylating) | 6-methyl-octanoyl-ACP + proton + Malonyl-[acyl-carrier protein] => 8-methyl-3-oxo-decanoyl-ACP + acyl carrier protein + Carbon dioxide | cytosol | 2.3.1.41 | C248_RS04950 and C248_RS04945 | -
3OAR8M10: 8-methyl-3-oxo-decanoyl-ACPNADP+ oxidoreductase | 8-methyl-3-oxo-decanoyl-ACP + proton + Nicotinamide adenine dinucleotide phosphate - reduced <=> 8-methyl-3-hydroxy-decanoyl-ACP + Nicotinamide adenine dinucleotide phosphate | cytosol | 1.1.1.100 | C248_RS06240 | -
3HAD8M10: 8-methyl-3-hydroxy-decanoyl-ACP hydro-lyase | 8-methyl-3-hydroxy-decanoyl-ACP => 8-methyl-trans-dec-2-enoyl-ACP + Water | cytosol | 4.2.1.59 | - | -
EAR8M10x: 8-methyl-trans-dec-2-enoyl-ACPNAD+ oxidoreductase (A-specific) | 8-methyl-trans-dec-2-enoyl-ACP + proton + Nicotinamide adenine dinucleotide - reduced => 8-methyl-decanoyl-ACP + Nicotinamide adenine dinucleotide | cytosol | 1.3.1.9 | C248_RS05080 | -
3OAS8M10: 8-methyl-decanoyl-ACPmalonyl-[acyl-carrier-protein] C-acyltransferase (decarboxylating) | 8-methyl-decanoyl-ACP + proton + Malonyl-[acyl-carrier protein] => 10-methyl-3-oxo-dodecanoyl-ACP + acyl carrier protein + Carbon dioxide | cytosol | 2.3.1.41 | C248_RS04950 and C248_RS04945 | -
3OAR10M12: 10-methyl-3-oxo-dodecanoyl-ACPNADP+ oxidoreductase | 10-methyl-3-oxo-dodecanoyl-ACP + proton + Nicotinamide adenine dinucleotide phosphate - reduced <=> 10-methyl-3-hydroxy-dodecanoyl-ACP + Nicotinamide adenine dinucleotide phosphate | cytosol | 1.1.1.100 | C248_RS06240 | -
3HAD10M12: 10-methyl-3-hydroxy-dodecanoyl-ACP hydro-lyase | 10-methyl-3-hydroxy-dodecanoyl-ACP => 10-methyl-trans-dodec-2-enoyl-ACP + Water | cytosol | 4.2.1.59 | - | -
EAR10M12x: 10-methyl-trans-dodec-2-enoyl-ACPNAD+ oxidoreductase (A-specific) | 10-methyl-trans-dodec-2-enoyl-ACP + proton + Nicotinamide adenine dinucleotide - reduced => 10-methyl-dodecanoyl-ACP + Nicotinamide adenine dinucleotide | cytosol | 1.3.1.9 | C248_RS05080 | -
3OAS10M12: 10-methyl-dodecanoyl-ACPmalonyl-[acyl-carrier-protein] C-acyltransferase (decarboxylating) | 10-methyl-dodecanoyl-ACP + proton + Malonyl-[acyl-carrier protein] => 12-methyl-3-oxo-tetra-decanoyl-ACP + acyl carrier protein + Carbon dioxide | cytosol | 2.3.1.41 | C248_RS04950 and C248_RS04945 | -
3OAR12M14: 12-methyl-3-oxo-tetra-decanoyl-ACPNADP+ oxidoreductase | 12-methyl-3-oxo-tetra-decanoyl-ACP + proton + Nicotinamide adenine dinucleotide phosphate - reduced <=> 12-methyl-3-hydroxy-tetra-decanoyl-ACP + Nicotinamide adenine dinucleotide phosphate | cytosol | 1.1.1.100 | C248_RS06240 | -
3HAD12M14: 12-methyl-3-hydroxy-tetra-decanoyl-ACP hydro-lyase | 12-methyl-3-hydroxy-tetra-decanoyl-ACP => 12-methyl-trans-tetra-dec-2-enoyl-ACP + Water | cytosol | 4.2.1.59 | - | -
EAR12M14x: 12-methyl-trans-tetra-dec-2-enoyl-ACPNAD+ oxidoreductase (A-specific) | 12-methyl-trans-tetra-dec-2-enoyl-ACP + proton + Nicotinamide adenine dinucleotide - reduced => 12-methyl-tetra-decanoyl-ACP + Nicotinamide adenine dinucleotide | cytosol | 1.3.1.9 | C248_RS05080 | -
3OAS12M14: 12-methyl-tetra-decanoyl-ACPmalonyl-[acyl-carrier-protein] C-acyltransferase (decarboxylating) | 12-methyl-tetra-decanoyl-ACP + proton + Malonyl-[acyl-carrier protein] => 14-methyl-3-oxo-hexa-decanoyl-ACP + acyl carrier protein + Carbon dioxide | cytosol | 2.3.1.41 | C248_RS04950 and C248_RS04945 | -
3OAR14M16: 14-methyl-3-oxo-hexa-decanoyl-ACPNADP+ oxidoreductase | 14-methyl-3-oxo-hexa-decanoyl-ACP + proton + Nicotinamide adenine dinucleotide phosphate - reduced <=> 14-methyl-3-hydroxy-hexa-decanoyl-ACP + Nicotinamide adenine dinucleotide phosphate | cytosol | 1.1.1.100 | C248_RS06240 | -
3HAD14M16: 14-methyl-3-hydroxy-hexa-decanoyl-ACP hydro-lyase | 14-methyl-3-hydroxy-hexa-decanoyl-ACP => 14-methyl-trans-hexa-dec-2-enoyl-ACP + Water | cytosol | 4.2.1.59 | - | -
EAR14M16x: 14-methyl-trans-hexa-dec-2-enoyl-ACPNAD+ oxidoreductase (A-specific) | 14-methyl-trans-hexa-dec-2-enoyl-ACP + proton + Nicotinamide adenine dinucleotide - reduced => 14-methyl-hexa-decanoyl-ACP + Nicotinamide adenine dinucleotide | cytosol | 1.3.1.9 | C248_RS05080 | -
EAR10M11x: 10-methyl-trans-undec-2-enoyl-ACPNAD+ oxidoreductase (A-specific) | 10-methyl-trans-undec-2-enoyl-ACP + proton + Nicotinamide adenine dinucleotide - reduced => 10-methyl-undecanoyl-ACP + Nicotinamide adenine dinucleotide | cytosol | 1.3.1.9 | C248_RS05080 | -
3OAS10M11: 10-methyl-undecanoyl-ACPmalonyl-[acyl-carrier-protein] C-acyltransferase (decarboxylating) | 10-methyl-undecanoyl-ACP + proton + Malonyl-[acyl-carrier protein] => 12-methyl-3-oxo-tridecanoyl-ACP + acyl carrier protein + Carbon dioxide | cytosol | 2.3.1.41 | C248_RS04945 and C248_RS04950 | -
3OAR12M13: 12-methyl-3-oxo-tridecanoyl-ACPNADP+ oxidoreductase | 12-methyl-3-oxo-tridecanoyl-ACP + proton + Nicotinamide adenine dinucleotide phosphate - reduced <=> 12-methyl-3-hydroxy-tridecanoyl-ACP + Nicotinamide adenine dinucleotide phosphate | cytosol | 1.1.1.100 | C248_RS06240 | -
EAR12M13x: 12-methyl-trans-tridec-2-enoyl-ACPNAD+ oxidoreductase (A-specific) | 12-methyl-trans-tridec-2-enoyl-ACP + proton + Nicotinamide adenine dinucleotide - reduced => 12-methyl-tridecanoyl-ACP + Nicotinamide adenine dinucleotide | cytosol | 1.3.1.9 | C248_RS05080 | -
3OAS12M13: 12-methyl-tridecanoyl-ACPmalonyl-[acyl-carrier-protein] C-acyltransferase (decarboxylating) | 12-methyl-tridecanoyl-ACP + proton + Malonyl-[acyl-carrier protein] => 14-methyl-3-oxo-pentadecanoyl-ACP + acyl carrier protein + Carbon dioxide | cytosol | 2.3.1.41 | C248_RS04945 and C248_RS04950 | -
3OAR14M15: 14-methyl-3-oxo-pentadecanoyl-ACPNADP+ oxidoreductase | 14-methyl-3-oxo-pentadecanoyl-ACP + proton + Nicotinamide adenine dinucleotide phosphate - reduced <=> 14-methyl-3-hydroxy-pentadecanoyl-ACP + Nicotinamide adenine dinucleotide phosphate | cytosol | 1.1.1.100 | C248_RS06240 | -
EAR14M15x: 14-methyl-trans-pentadec-2-enoyl-ACPNAD+ oxidoreductase (A-specific) | 14-methyl-trans-pentadec-2-enoyl-ACP + proton + Nicotinamide adenine dinucleotide - reduced => 14-methyl-pentadecanoyl-ACP + Nicotinamide adenine dinucleotide | cytosol | 1.3.1.9 | C248_RS05080 | -
EAR4M5x: 4-methyl-trans-pent-2-enoyl-ACPNAD+ oxidoreductase (A-specific) | 4-methyl-trans-pent-2-enoyl-ACP + proton + Nicotinamide adenine dinucleotide - reduced => 4-methyl-pentanoyl-ACP + Nicotinamide adenine dinucleotide | cytosol | 1.3.1.9 | C248_RS05080 | -
3OAS4M5: 4-methyl-pentanoyl-ACPmalonyl-[acyl-carrier-protein] C-acyltransferase (decarboxylating) | 4-methyl-pentanoyl-ACP + proton + Malonyl-[acyl-carrier protein] => 6-methyl-3-oxo-heptanoyl-ACP + acyl carrier protein + Carbon dioxide | cytosol | 2.3.1.41 | C248_RS04945 and C248_RS04950 | -
3OAR6M7: 6-methyl-3-oxo-heptanoyl-ACPNADP+ oxidoreductase | 6-methyl-3-oxo-heptanoyl-ACP + proton + Nicotinamide adenine dinucleotide phosphate - reduced <=> 6-methyl-3-hydroxy-heptanoyl-ACP + Nicotinamide adenine dinucleotide phosphate | cytosol | 1.1.1.100 | C248_RS06240 | -
EAR6M7x: 6-methyl-trans-hept-2-enoyl-ACPNAD+ oxidoreductase (A-specific) | 6-methyl-trans-hept-2-enoyl-ACP + proton + Nicotinamide adenine dinucleotide - reduced => 6-methyl-heptanoyl-ACP + Nicotinamide adenine dinucleotide | cytosol | 1.3.1.9 | C248_RS05080 | -
3OAS6M7: 6-methyl-heptanoyl-ACPmalonyl-[acyl-carrier-protein] C-acyltransferase (decarboxylating) | 6-methyl-heptanoyl-ACP + proton + Malonyl-[acyl-carrier protein] => 8-methyl-3-oxo-nonanoyl-ACP + acyl carrier protein + Carbon dioxide | cytosol | 2.3.1.41 | C248_RS04950 and C248_RS04945 | -
3OAR8M9: 8-methyl-3-oxo-nonanoyl-ACPNADP+ oxidoreductase | 8-methyl-3-oxo-nonanoyl-ACP + proton + Nicotinamide adenine dinucleotide phosphate - reduced <=> 8-methyl-3-hydroxy-nonanoyl-ACP + Nicotinamide adenine dinucleotide phosphate | cytosol | 1.1.1.100 | C248_RS06240 | -
EAR8M9x: 8-methyl-trans-non-2-enoyl-ACPNAD+ oxidoreductase (A-specific) | 8-methyl-trans-non-2-enoyl-ACP + proton + Nicotinamide adenine dinucleotide - reduced => 8-methyl-nonanoyl-ACP + Nicotinamide adenine dinucleotide | cytosol | 1.3.1.9 | C248_RS05080 | -
3OAS8M9: 8-methyl-nonanoyl-ACPmalonyl-[acyl-carrier-protein] C-acyltransferase (decarboxylating) | 8-methyl-nonanoyl-ACP + proton + Malonyl-[acyl-carrier protein] => 10-methyl-3-oxo-undecanoyl-ACP + acyl carrier protein + Carbon dioxide | cytosol | 2.3.1.41 | C248_RS04950 and C248_RS04945 | -
3OAR10M11: 10-methyl-3-oxo-undecanoyl-ACPNADP+ oxidoreductase | 10-methyl-3-oxo-undecanoyl-ACP + proton + Nicotinamide adenine dinucleotide phosphate - reduced <=> 10-methyl-3-hydroxy-undecanoyl-ACP + Nicotinamide adenine dinucleotide phosphate | cytosol | 1.1.1.100 | C248_RS06240 | -
ECOAH9: 2-Methylprop-2-enoyl-CoA (2-Methylbut-2-enoyl-CoA) | 2-methylcrotonoyl-CoA(4-) + Water <=> (2S,3S)-3-hydroxy-2-methylbutanoyl-CoA(4-) | cytosol | 4.2.1.17 | C248_RS01055 | -
HACD9: 3-hydroxyacyl-CoA dehydrogenase (2-Methylacetoacetyl-CoA) | (2S,3S)-3-hydroxy-2-methylbutanoyl-CoA(4-) + Nicotinamide adenine dinucleotide <=> 2-methylacetoacetyl-CoA(4-) + proton + Nicotinamide adenine dinucleotide - reduced | cytosol | 1.1.1.35 | (C248_RS11960 or C248_RS01055) and C248_RS01055 | -
FACOAL140i: Fatty-Acid- Coenzyme A Ligase (Tetradecanoate) | ATP + Coenzyme A + tetradecanoate (n-C14:0) => AMP + Diphosphate + Tetradecanoyl-CoA (n-C14:0CoA) | cytosol | 6.2.1.3 | C248_RS01065 or C248_RS03190 or C248_RS00815 | -
FACOAL160i: C160 Fatty Acid Activation | ATP + Coenzyme A + Hexadecanoate (n-C16:0) => AMP + Palmitoyl-CoA (n-C16:0CoA) + Diphosphate | cytosol | 6.2.1.3 | C248_RS01065 or C248_RS03190 or C248_RS00815 | -
FACOAL161: Fatty-Acid- Coenzyme A Ligase (Hexadecenoate) | ATP + Coenzyme A + Hexadecenoate (n-C16:1) <=> AMP + Hexadecenoyl-CoA (n-C16:1CoA) + Diphosphate | cytosol | - | C248_RS01065 or C248_RS03190 or C248_RS00815 | -
FACOAL180i: C180 Fatty Acid Activation | ATP + Coenzyme A + octadecanoate (n-C18:0) => AMP + Diphosphate + Stearoyl-CoA (n-C18:0CoA) | cytosol | 6.2.1.3 | C248_RS03190 or C248_RS01065 or C248_RS00815 | -
FACOAL181i: C181 Fatty Acid Activation | ATP + Coenzyme A + octadecenoate (n-C18:1) => AMP + Octadecenoyl-CoA (n-C18:1CoA) + Diphosphate | cytosol | 6.2.1.3 | C248_RS01065 or C248_RS03190 or C248_RS00815 | -
FACOALAI15: fatty-acid--CoA ligase (ANTEISO15) | ATP + Coenzyme A + Fatty acid (Anteiso-C15:0) <=> fa4coa,Anteiso-C15:0 CoA Anteisopentadecanoyl-CoA + AMP + Diphosphate | cytosol | 6.2.1.3 | C248_RS00815 or C248_RS03190 or C248_RS01065 | -
FACOALAI17: fatty-acid--CoA ligase (ANTEISO17) | ATP + Coenzyme A + Fatty acid (Anteiso-C17:0) <=> fa12coa,Anteiso-C17:0 CoA Anteisoheptadecanoyl-CoA + AMP + Diphosphate | cytosol | 6.2.1.3 | C248_RS03190 or C248_RS01065 or C248_RS00815 | -
FACOALI14: fatty-acid--CoA ligase (ISO14) | ATP + Coenzyme A + Fatty acid (Iso-C14:0) <=> AMP + fa1coa,Iso-C14:0 CoA Isotetradecanoyl-CoA + Diphosphate | cytosol | 6.2.1.3 | C248_RS00815 or C248_RS01065 or C248_RS03190 | -
FACOALI15: fatty-acid--CoA ligase (ISO15) | ATP + Coenzyme A + Fatty acid (Iso-C15:0) <=> AMP + fa3coa,Iso-C15:0 CoA Isopentadecanoyl-CoA + Diphosphate | cytosol | 6.2.1.3 | C248_RS00815 or C248_RS01065 or C248_RS03190 | -
FACOALI16: fatty-acid--CoA ligase (ISO16) | ATP + Coenzyme A + Fatty acid (iso-C16:0) <=> AMP + fa6coa,Iso-C16:0 CoA Isohexadecanoyl-CoA + Diphosphate | cytosol | 6.2.1.3 | C248_RS00815 or C248_RS03190 or C248_RS01065 | -
FACOALI17: fatty-acid--CoA ligase (ISO17) | ATP + Coenzyme A + Fatty acid (Iso-C17:0) <=> AMP + fa11coa, Iso-C17:0 CoA Isoheptadecanoyl-CoA + Diphosphate | cytosol | 6.2.1.3 | C248_RS00815 or C248_RS01065 or C248_RS03190 | -
HACD1: 3-hydroxyacyl-CoA dehydrogenase (acetoacetyl-CoA) | Acetoacetyl-CoA + proton + Nicotinamide adenine dinucleotide - reduced <=> (S)-3-hydroxybutanoyl-CoA(4-) + Nicotinamide adenine dinucleotide | cytosol | 1.1.1.35 | C248_RS01055 and (C248_RS11960 or C248_RS01055) | -
HACD2: 3-hydroxyacyl-CoA dehydrogenase (3-oxohexanoyl-CoA) | 3-Oxohexanoyl-CoA + proton + Nicotinamide adenine dinucleotide - reduced <=> (S)-3-Hydroxyhexanoyl-CoA + Nicotinamide adenine dinucleotide | cytosol | 1.1.1.35 | (C248_RS11960 or C248_RS01055) and C248_RS01055 | -
HACD3: 3-hydroxyacyl-CoA dehydrogenase (3-oxooctanoyl-CoA) | 3-Oxooctanoyl-CoA + proton + Nicotinamide adenine dinucleotide - reduced <=> (S)-3-Hydroxyoctanoyl-CoA + Nicotinamide adenine dinucleotide | cytosol | 1.1.1.35 | C248_RS01055 and (C248_RS11960 or C248_RS01055) | -
HACD4: 3-hydroxyacyl-CoA dehydrogenase (3-oxodecanoyl-CoA) | 3-Oxodecanoyl-CoA + proton + Nicotinamide adenine dinucleotide - reduced <=> (S)-3-Hydroxydecanoyl-CoA + Nicotinamide adenine dinucleotide | cytosol | 1.1.1.35 | (C248_RS01055 or C248_RS11960) and C248_RS01055 | -
HACD5: 3-hydroxyacyl-CoA dehydrogenase (3-oxododecanoyl-CoA) | 3-Oxododecanoyl-CoA + proton + Nicotinamide adenine dinucleotide - reduced <=> (S)-3-Hydroxydodecanoyl-CoA + Nicotinamide adenine dinucleotide | cytosol | 1.1.1.35 | C248_RS01055 and (C248_RS11960 or C248_RS01055) | -
HACD6: 3-hydroxyacyl-CoA dehydrogenase (3-oxotetradecanoyl-CoA) | 3-Oxotetradecanoyl-CoA + proton + Nicotinamide adenine dinucleotide - reduced <=> (S)-3-Hydroxytetradecanoyl-CoA + Nicotinamide adenine dinucleotide | cytosol | 1.1.1.35 | (C248_RS01055 or C248_RS11960) and C248_RS01055 | -
HACD7: 3-hydroxyacyl-CoA dehydrogenase (3-oxohexadecanoyl-CoA) | 3-oxopalmitoyl-CoA(4-) + proton + Nicotinamide adenine dinucleotide - reduced <=> (S)-3-Hydroxyhexadecanoyl-CoA + Nicotinamide adenine dinucleotide | cytosol | 1.1.1.35 | (C248_RS11960 or C248_RS01055) and C248_RS01055 | -
HADPCOADH3: 3-hydroxyadipyl-CoA dehydrogenase (NADH) | (3S)-3-Hydroxyadipyl-CoA + Nicotinamide adenine dinucleotide => proton + Nicotinamide adenine dinucleotide - reduced + 3-Oxoadipyl-CoA | cytosol | 1.1.1.35 | C248_RS01055 and (C248_RS01055 or C248_RS11960) | -
KAS14: beta-ketoacyl-ACP synthase | Acetyl-ACP + proton + Malonyl-[acyl-carrier protein] => acyl carrier protein + Acetoacetyl-ACP + Carbon dioxide | cytosol | 2.3.1.41 | C248_RS04950 and C248_RS04945 | -
3OAR40: 3-oxoacyl-[acyl-carrier-protein] reductase (n-C4:0) | Acetoacetyl-ACP + proton + Nicotinamide adenine dinucleotide phosphate - reduced <=> (3R)-3-Hydroxyacyl-[acyl-carrier protein] + Nicotinamide adenine dinucleotide phosphate | cytosol | 1.1.1.100 | C248_RS06240 | -
3HAD40: 3-hydroxyacyl-[acyl-carrier-protein] dehydratase (n-C4:0) | (3R)-3-Hydroxyacyl-[acyl-carrier protein] => But-2-enoyl-[acyl-carrier protein] + Water | cytosol | 4.2.1.59 | - | -
EAR40x: enoyl-[acyl-carrier-protein] reductase (NADH) (n-C4:0) | But-2-enoyl-[acyl-carrier protein] + proton + Nicotinamide adenine dinucleotide - reduced => Butyryl-ACP (n-C4:0ACP) + Nicotinamide adenine dinucleotide | cytosol | 1.3.1.9 | C248_RS05080 | -
3OAS60: 3-oxoacyl-[acyl-carrier-protein] synthase (n-C6:0) | Butyryl-ACP (n-C4:0ACP) + proton + Malonyl-[acyl-carrier protein] => 3-Oxohexanoyl-[acyl-carrier protein] + acyl carrier protein + Carbon dioxide | cytosol | 2.3.1.41 | C248_RS04950 and C248_RS04945 | -
3OAR60: 3-oxoacyl-[acyl-carrier-protein] reductase (n-C6:0) | 3-Oxohexanoyl-[acyl-carrier protein] + proton + Nicotinamide adenine dinucleotide phosphate - reduced <=> (R)-3-Hydroxyhexanoyl-[acyl-carrier protein] + Nicotinamide adenine dinucleotide phosphate | cytosol | 1.1.1.100 | C248_RS06240 | -
3HAD60: 3-hydroxyacyl-[acyl-carrier-protein] dehydratase (n-C6:0) | (R)-3-Hydroxyhexanoyl-[acyl-carrier protein] => Water + trans-Hex-2-enoyl-[acyl-carrier protein] | cytosol | 4.2.1.59 | - | -
EAR60x: enoyl-[acyl-carrier-protein] reductase (NADH) (n-C6:0) | proton + Nicotinamide adenine dinucleotide - reduced + trans-Hex-2-enoyl-[acyl-carrier protein] => Hexanoyl-ACP (n-C6:0ACP) + Nicotinamide adenine dinucleotide | cytosol | 1.3.1.9 | C248_RS05080 | -
3OAS80: 3-oxoacyl-[acyl-carrier-protein] synthase (n-C8:0) | proton + Hexanoyl-ACP (n-C6:0ACP) + Malonyl-[acyl-carrier protein] => 3-Oxooctanoyl-[acyl-carrier protein] + acyl carrier protein + Carbon dioxide | cytosol | 2.3.1.41 | C248_RS04945 and C248_RS04950 | -
3OAR80: 3-oxoacyl-[acyl-carrier-protein] reductase (n-C8:0) | 3-Oxooctanoyl-[acyl-carrier protein] + proton + Nicotinamide adenine dinucleotide phosphate - reduced <=> (R)-3-Hydroxyoctanoyl-[acyl-carrier protein] + Nicotinamide adenine dinucleotide phosphate | cytosol | 1.1.1.100 | C248_RS06240 | -
3HAD80: 3-hydroxyacyl-[acyl-carrier-protein] dehydratase (n-C8:0) | (R)-3-Hydroxyoctanoyl-[acyl-carrier protein] => Water + trans-Oct-2-enoyl-[acyl-carrier protein] | cytosol | 4.2.1.59 | - | -
EAR80x: enoyl-[acyl-carrier-protein] reductase (NADH) (n-C8:0) | proton + Nicotinamide adenine dinucleotide - reduced + trans-Oct-2-enoyl-[acyl-carrier protein] => Nicotinamide adenine dinucleotide + Octanoyl-ACP (n-C8:0ACP) | cytosol | 1.3.1.9 | C248_RS05080 | -
3OAS100: 3-oxoacyl-[acyl-carrier-protein] synthase (n-C10:0) | proton + Malonyl-[acyl-carrier protein] + Octanoyl-ACP (n-C8:0ACP) => 3-Oxodecanoyl-[acyl-carrier protein] + acyl carrier protein + Carbon dioxide | cytosol | 2.3.1.41 | C248_RS04950 and C248_RS04945 | -
3OAR100: 3-oxoacyl-[acyl-carrier-protein] reductase (n-C10:0) | 3-Oxodecanoyl-[acyl-carrier protein] + proton + Nicotinamide adenine dinucleotide phosphate - reduced <=> (R)-3-Hydroxydecanoyl-[acyl-carrier protein] + Nicotinamide adenine dinucleotide phosphate | cytosol | 1.1.1.100 | C248_RS06240 | -
3HAD100: 3-hydroxyacyl-[acyl-carrier-protein] dehydratase (n-C10:0) | (R)-3-Hydroxydecanoyl-[acyl-carrier protein] => Water + trans-Dec-2-enoyl-[acyl-carrier protein] | cytosol | 4.2.1.59 | - | -
EAR100x: enoyl-[acyl-carrier-protein] reductase (NADH) (n-C10:0) | proton + Nicotinamide adenine dinucleotide - reduced + trans-Dec-2-enoyl-[acyl-carrier protein] => Decanoyl-ACP (n-C10:0ACP) + Nicotinamide adenine dinucleotide | cytosol | 1.3.1.9 | C248_RS05080 | -
3OAS120: 3-oxoacyl-[acyl-carrier-protein] synthase (n-C12:0) | Decanoyl-ACP (n-C10:0ACP) + proton + Malonyl-[acyl-carrier protein] => 3-Oxododecanoyl-[acyl-carrier protein] + acyl carrier protein + Carbon dioxide | cytosol | 2.3.1.41 | C248_RS04945 and C248_RS04950 | -
3OAR120: 3-oxoacyl-[acyl-carrier-protein] reductase (n-C12:0) | 3-Oxododecanoyl-[acyl-carrier protein] + proton + Nicotinamide adenine dinucleotide phosphate - reduced <=> (R)-3-Hydroxydodecanoyl-[acyl-carrier protein] + Nicotinamide adenine dinucleotide phosphate | cytosol | 1.1.1.100 | C248_RS06240 | -
3HAD120: 3-hydroxyacyl-[acyl-carrier-protein] dehydratase (n-C12:0) | (R)-3-Hydroxydodecanoyl-[acyl-carrier protein] => Water + trans-Dodec-2-enoyl-[acyl-carrier protein] | cytosol | 4.2.1.59 | - | -
EAR120x: enoyl-[acyl-carrier-protein] reductase (NADH) (n-C12:0) | proton + Nicotinamide adenine dinucleotide - reduced + trans-Dodec-2-enoyl-[acyl-carrier protein] => Dodecanoyl-ACP (n-C12:0ACP) + Nicotinamide adenine dinucleotide | cytosol | 1.3.1.9 | C248_RS05080 | -
3OAS140: 3-oxoacyl-[acyl-carrier-protein] synthase (n-C14:0) | Dodecanoyl-ACP (n-C12:0ACP) + proton + Malonyl-[acyl-carrier protein] => 3-Oxotetradecanoyl-[acyl-carrier protein] + acyl carrier protein + Carbon dioxide | cytosol | 2.3.1.41 | C248_RS04950 and C248_RS04945 | -
3OAR140: 3-oxoacyl-[acyl-carrier-protein] reductase (n-C14:0) | 3-Oxotetradecanoyl-[acyl-carrier protein] + proton + Nicotinamide adenine dinucleotide phosphate - reduced <=> (R)-3-Hydroxytetradecanoyl-[acyl-carrier protein] + Nicotinamide adenine dinucleotide phosphate | cytosol | 1.1.1.100 | C248_RS06240 | -
3HAD140: 3-hydroxyacyl-[acyl-carrier-protein] dehydratase (n-C14:0) | (R)-3-Hydroxytetradecanoyl-[acyl-carrier protein] => Water + trans-Tetradec-2-enoyl-[acyl-carrier protein] | cytosol | 4.2.1.59 | - | -
EAR140x: enoyl-[acyl-carrier-protein] reductase (NADH) (n-C14:0) | proton + Nicotinamide adenine dinucleotide - reduced + trans-Tetradec-2-enoyl-[acyl-carrier protein] => Myristoyl-ACP (n-C14:0ACP) + Nicotinamide adenine dinucleotide | cytosol | 1.3.1.9 | C248_RS05080 | -
3OAS160: 3-oxoacyl-[acyl-carrier-protein] synthase (n-C16:0) | proton + Malonyl-[acyl-carrier protein] + Myristoyl-ACP (n-C14:0ACP) => 3-Oxohexadecanoyl-[acyl-carrier protein] + acyl carrier protein + Carbon dioxide | cytosol | 2.3.1.41 | C248_RS04945 and C248_RS04950 | -
3OAR160: 3-oxoacyl-[acyl-carrier-protein] reductase (n-C16:0) | 3-Oxohexadecanoyl-[acyl-carrier protein] + proton + Nicotinamide adenine dinucleotide phosphate - reduced <=> R-3-hydroxypalmitoyl-[acyl-carrier protein] + Nicotinamide adenine dinucleotide phosphate | cytosol | 1.1.1.100 | C248_RS06240 | -
3HAD160: 3-hydroxyacyl-[acyl-carrier-protein] dehydratase (n-C16:0) | R-3-hydroxypalmitoyl-[acyl-carrier protein] => Water + trans-Hexadec-2-enoyl-[acyl-carrier protein] | cytosol | 4.2.1.59 | - | -
EAR160x: enoyl-[acyl-carrier-protein] reductase (NADH) (n-C16:0) | proton + Nicotinamide adenine dinucleotide - reduced + trans-Hexadec-2-enoyl-[acyl-carrier protein] => Nicotinamide adenine dinucleotide + Palmitoyl-ACP (n-C16:0ACP) | cytosol | 1.3.1.9 | C248_RS05080 | -
3OAS180: 3-oxoacyl-[acyl-carrier-protein] synthase (n-C18:0) | proton + Malonyl-[acyl-carrier protein] + Palmitoyl-ACP (n-C16:0ACP) => 3-Oxooctadecanoyl-[acyl-carrier protein] + acyl carrier protein + Carbon dioxide | cytosol | 2.3.1.41 | C248_RS04950 and C248_RS04945 | -
3OAR180: 3-oxoacyl-[acyl-carrier-protein] reductase (n-C18:0) | 3-Oxooctadecanoyl-[acyl-carrier protein] + proton + Nicotinamide adenine dinucleotide phosphate - reduced <=> (R)-3-Hydroxyoctadecanoyl-[acyl-carrier protein] + Nicotinamide adenine dinucleotide phosphate | cytosol | 1.1.1.100 | C248_RS06240 | -
3HAD180: 3-hydroxyacyl-[acyl-carrier-protein] dehydratase (n-C18:0) | (R)-3-Hydroxyoctadecanoyl-[acyl-carrier protein] => Water + trans-octadec-2-enoyl-[acyl-carrier protein] | cytosol | 4.2.1.59 | - | -
EAR180x: enoyl-[acyl-carrier-protein] reductase (NADH) (n-C18:0) | proton + Nicotinamide adenine dinucleotide - reduced + trans-octadec-2-enoyl-[acyl-carrier protein] => Nicotinamide adenine dinucleotide + Octadecanoyl-ACP (n-C18:0ACP) | cytosol | 1.3.1.9 | C248_RS05080 | -

Genes: C248_RS06240, C248_RS04950, C248_RS04945, C248_RS05080, C248_RS01055, C248_RS01065, C248_RS03190, C248_RS00815, C248_RS11960